Nucleotide Metabolism in Escherichia fergusonii ATCC 35469
Subsystem of Escherichia fergusonii ATCC 35469 (cgj-tang/MAMBO_MCMC_run), a genome-scale metabolic model of Escherichia fergusonii ATCC 35469. It holds 3 reactions and 5 genes.
The model file names no subsystems; reactions are grouped by the subsystem or pathway that their identifiers have in BiGG, VMH, KEGG or MetaCyc, so a group may be only a fragment of its pathway.

1. adenylate kinase (Inorganic triphosphate) (ADK2), EC 2.7.4.3
   AMP + triphosphate(5-) <-> ADP + Diphosphate  (cytosol)
   Genes: g.2499.peg.3286

2. Phosphoribosylaminoimidazole carboxylase (AIRC4), EC 4.1.1.21
   5-amino-1-(5-phospho-D-ribosyl)imidazole + ATP + Bicarbonate -> 5-amino-1-(5-phospho-D-ribosyl)imidazole-4-carboxylate + ADP + H+ + phosphate  (cytosol)
   Genes: 585054.5.peg.542 and 585054.5.peg.543

3. CTP synthase (NH3) (CTPS1), EC 6.3.4.2
   ATP + Ammonium + UTP -> ADP + CTP + 2 H+ + phosphate  (cytosol)
   Genes: g.2499.peg.2729 or g.2499.peg.2589

Genes: g.2499.peg.3286, 585054.5.peg.542, 585054.5.peg.543, g.2499.peg.2729, g.2499.peg.2589